Reactions with no subsystem in Saccharomyces cerevisiae S288C (part 2 of 11)
Subsystem of ecYeast9-integrated (HanhanXioyoge/ECOMAP), a genome-scale metabolic model of Saccharomyces cerevisiae S288C. It holds 2678 reactions and 666 genes.

- 2-methylbutanal + H+ + NADH + 0.00635345 prot_P38113 -> 2-methylbutanol + NAD in the cytoplasm. aldehyde dehydrogenase (2-methylbutanol, NAD) (EC 1.1.1.-, 1.1.1.1, 1.1.1.284), encoded by ADH5 [YBR145W].
- 2-methylbutanol + acetyl-CoA + 0.00442002 prot_P53296 -> 2-methylbutyl acetate + coenzyme A in the cytoplasm. alcohol acetyltransferase (2-methylbutanol) (EC 2.3.1.84), encoded by ATF2 [YGR177C].
- 2-methylbutanol + acetyl-CoA + 0.00435847 prot_P40353 -> 2-methylbutyl acetate + coenzyme A in the cytoplasm. alcohol acetyltransferase (2-methylbutanol) (EC 2.3.1.84), encoded by ATF1 [YOR377W].
- 2-methylbutanal + H+ + NADH + 0.00692622 prot_P32771 -> 2-methylbutanol + NAD in the cytoplasm. aldehyde dehydrogenase (2-methylbutanol, NAD) (EC 1.1.1.-, 1.1.1.1, 1.1.1.284), encoded by SFA1 [YDL168W].
- 2-methylbutanal + H+ + NADH + 0.0113731 prot_P00330 -> 2-methylbutanol + NAD in the cytoplasm. aldehyde dehydrogenase (2-methylbutanol, NAD) (EC 1.1.1.-, 1.1.1.1, 1.1.1.284), encoded by ADH1 [YOL086C].
- 2-methylbutanal + H+ + NADPH + 1.68154 prot_P25377 -> 2-methylbutanol + NADP(+) in the cytoplasm. aldehyde dehydrogenase (2-methylbutanol, NADP) (EC 1.1.1.-, 1.1.1.2), encoded by ADH7 [YCR105W].
- H2O + NADP(+) + succinic semialdehyde + 0.66604 prot_P38067 -> 2 H+ + NADPH + succinate in the cytoplasm. succinate-semialdehyde dehydrogenase (NADP) (EC 1.2.1.16), encoded by UGA2 [YBR006W].
- FAD + H+ + succinate + 0.9171 prot_P32614 -> FADH2 + fumarate in the cytoplasm. soluble fumarate reductase (reversible) (EC 1.3.1.6), encoded by FRD1 [YEL047C].
- FADH2 + fumarate + 0.9171 prot_P32614 -> FAD + H+ + succinate in the cytoplasm. soluble fumarate reductase (EC 1.3.1.6), encoded by FRD1 [YEL047C].
- FMN + H+ + succinate + 0.9171 prot_P32614 -> FMNH2 + fumarate in the cytoplasm. fumarate reductase (FMN) (reversible) (EC 1.3.1.6), encoded by FRD1 [YEL047C].
- FMNH2 + oxygen + 2-hydroxyethane-1-sulfonate -> FMN + glycolaldehyde + 2 H+ + H2O + sulphite in the cytoplasm. FMNH2-dependent alkanesulfonate monooxygenase (EC 1.14.14.5), no gene assigned.
- FMN + H2O + 0.0158694 prot_P52290 -> phosphate + riboflavin in the cytoplasm. riboflavin-5-phosphate phosphohydrolase (EC 3.1.3.2), encoded by DIA3 [YDL024C].
- phosphate + riboflavin + 0.0158694 prot_P52290 -> FMN + H2O in the cytoplasm. riboflavin-5-phosphate phosphohydrolase (reversible) (EC 3.1.3.2), encoded by DIA3 [YDL024C].
- acetaldehyde + FMN + 2 H+ + H2O + Nitrite + 0.00196003 prot_P47177 -> FMNH2 + oxygen + Ethylnitronate in the cytoplasm. ethylnitronate:oxygen 2-oxidoreductase (nitrite-forming) (reversible) (EC 1.13.12.16), encoded by YJR149W.
- 0.00019 coenzyme A + 1e-05 FAD + 1e-06 glutathione + 0.00265 NAD + 0.00015 NADH + 0.00057 NADP(+) + 0.0027 NADPH + 0.00099 riboflavin + 1.2e-06 TDP + 6.34e-05 THF + 1e-06 heme a -> cofactor in the cytoplasm. cofactor pseudoreaction, no gene assigned.
- 4 H+ + 3 NADPH + sulphite + 0.136312 prot_P39692 + 0.191381 prot_P47169 -> 3 H2O + hydrogen sulfide + 3 NADP(+) in the cytoplasm. sulfite reductase (NADPH2) (EC 1.8.1.2), encoded by MET10 [YFR030W] and MET5 [YJR137C].
- hydrogen sulfide + O-acetyl-L-serine + 0.0582759 prot_P06106 -> acetate + L-cysteine in the cytoplasm. cysteine synthase (EC 2.5.1.47, 2.5.1.49), encoded by MET17 [YLR303W]. Closed in the default model.
- acetate + ATP + coenzyme A + 0.336058 prot_P52910 -> acetyl-CoA + AMP + diphosphate in the cytoplasm. acetyl-CoA synthetase (EC 6.2.1.1), encoded by ACS2 [YLR153C].
- acetyl-CoA + ethanol + 0.00442002 prot_P53296 -> coenzyme A + ethyl acetate in the cytoplasm. alcohol acetyltransferase (ethanol) (EC 2.3.1.84), encoded by ATF2 [YGR177C].
- ethyl acetate + H2O + 64.9118 prot_P41734 -> acetate + ethanol + H+ in the cytoplasm. ethyl acetate-hydrolyzing esterase (EC 3.1.-.-), encoded by IAH1 [YOR126C].
- acetate + L-methionine -> H2O + N(alpha)-acetyl-L-methionine in the cytoplasm. N-Acyl-Aliphatic-L-Amino Acid Amidohydrolase (reversible) (EC 3.5.1.14), no gene assigned.
- H2O + N(alpha)-acetyl-L-methionine -> acetate + L-methionine in the cytoplasm. N-Acyl-Aliphatic-L-Amino Acid Amidohydrolase (EC 3.5.1.14), no gene assigned.
- acetate + H+ + Hydroquinone -> H2O + 4-hydroxyphenyl acetate in the cytoplasm. Carboxylic ester hydrolases (EC 3.1.1.-, 3.1.1.2), no gene assigned.
- acetate + H+ + benzyl alcohol + 6.06178 prot_P41734 -> H2O + benzyl acetate in the cytoplasm. benzyl-acetate esterase, c (EC 3.1.-.-), encoded by IAH1 [YOR126C].
- H2O + benzyl acetate + 40.3452 prot_P41734 -> acetate + H+ + benzyl alcohol in the cytoplasm. benzyl-acetate esterase, c (reversible) (EC 3.1.-.-), encoded by IAH1 [YOR126C].
- NAD + benzyl alcohol + 2.71884 prot_P25612 -> H+ + NADH + benzaldehyde in the cytoplasm. Benzyl alcohol:NAD+ oxidoreductase (EC 1.1.1.-), encoded by AAD3 [YCR107W].
- H+ + NADH + benzaldehyde + 0.707995 prot_P25612 -> NAD + benzyl alcohol in the cytoplasm. Benzyl alcohol:NAD+ oxidoreductase (reversible) (EC 1.1.1.-), encoded by AAD3 [YCR107W].
- NAD + benzyl alcohol + 1.60017 prot_Q07747 -> H+ + NADH + benzaldehyde in the cytoplasm. Benzyl alcohol:NAD+ oxidoreductase (EC 1.1.1.-), encoded by AAD4 [YDL243C].
- H+ + NADH + benzaldehyde + 0.479853 prot_Q07747 -> NAD + benzyl alcohol in the cytoplasm. Benzyl alcohol:NAD+ oxidoreductase (reversible) (EC 1.1.1.-), encoded by AAD4 [YDL243C].
- NAD + benzyl alcohol + 2.65006 prot_P47182 -> H+ + NADH + benzaldehyde in the cytoplasm. Benzyl alcohol:NAD+ oxidoreductase (EC 1.1.1.-), encoded by AAD10 [YJR155W].
- H+ + NADH + benzaldehyde + 0.570956 prot_P47182 -> NAD + benzyl alcohol in the cytoplasm. Benzyl alcohol:NAD+ oxidoreductase (reversible) (EC 1.1.1.-), encoded by AAD10 [YJR155W].
- NAD + benzyl alcohol + 3.2193 prot_P42884 -> H+ + NADH + benzaldehyde in the cytoplasm. Benzyl alcohol:NAD+ oxidoreductase (EC 1.1.1.-), encoded by AAD14 [YNL331C].
- H+ + NADH + benzaldehyde + 1.12069 prot_P42884 -> NAD + benzyl alcohol in the cytoplasm. Benzyl alcohol:NAD+ oxidoreductase (reversible) (EC 1.1.1.-), encoded by AAD14 [YNL331C].
- NAD + benzyl alcohol + 0.161884 prot_Q08361 -> H+ + NADH + benzaldehyde in the cytoplasm. Benzyl alcohol:NAD+ oxidoreductase (EC 1.1.1.-), encoded by AAD15 [YOL165C].
- H+ + NADH + benzaldehyde + 0.0387773 prot_Q08361 -> NAD + benzyl alcohol in the cytoplasm. Benzyl alcohol:NAD+ oxidoreductase (reversible) (EC 1.1.1.-), encoded by AAD15 [YOL165C].
- NAD + benzyl alcohol + 0.947193 prot_Q02895 -> H+ + NADH + benzaldehyde in the cytoplasm. Benzyl alcohol:NAD+ oxidoreductase (EC 1.1.1.-), encoded by YPL088W.
- H+ + NADH + benzaldehyde + 0.262454 prot_Q02895 -> NAD + benzyl alcohol in the cytoplasm. Benzyl alcohol:NAD+ oxidoreductase (reversible) (EC 1.1.1.-), encoded by YPL088W.
- ATP + H2O + L-methionine + 19.9247 prot_P10659 -> diphosphate + phosphate + S-adenosyl-L-methionine in the cytoplasm. methionine adenosyltransferase (EC 2.5.1.6), encoded by SAM1 [YLR180W].
- 8-amino-7-oxononanoate + S-adenosyl-L-methionine + 14.9192 prot_P50277 -> 7,8-diaminononanoate + S-adenosyl-4-methylthio-2-oxobutanoate in the cytoplasm. adenosylmethionine-8-amino-7-oxononanoate transaminase (EC 2.6.1.62), encoded by BIO3 [YNR058W].
- 7,8-diaminononanoate + S-adenosyl-4-methylthio-2-oxobutanoate + 14.9192 prot_P50277 -> 8-amino-7-oxononanoate + S-adenosyl-L-methionine in the cytoplasm. adenosylmethionine-8-amino-7-oxononanoate transaminase (reversible) (EC 2.6.1.62), encoded by BIO3 [YNR058W].
- 2-(3-amino-3-carboxypropyl)-L-histidine + S-adenosyl-L-methionine + 0.992576 prot_P32469 -> 2-[3-carboxy-3-(methylammonio)propyl]-L-histidine + H+ + S-adenosyl-L-homocysteine in the cytoplasm. diphthine synthase (EC 2.1.1.314), encoded by DPH5 [YLR172C].
- H+ + S-adenosyl-L-homocysteine + [cytochrome c]-N6-methyl-L-lysine + 100279 prot_P38818 -> S-adenosyl-L-methionine + [cytochrome c]-L-lysine in the cytoplasm. Cytochrome c lysine N-methyltransferase 1 (EC 2.1.1.59) (reversible), encoded by CTM1 [YHR109W].
- L-histidine + S-adenosyl-L-methionine + 235.282 prot_P38074 -> H+ + N(pros)-methyl-L-histidine + S-adenosyl-L-homocysteine in the cytoplasm. hnRNP arginine N-methyltransferase (EC 2.1.1.-), encoded by HMT1 [YBR034C].
- S-adenosyl-L-homocysteine + Protein C-terminal S-farnesyl-L-cysteine methyl ester + 17.1008 prot_P32584 -> S-adenosyl-L-methionine + Protein C-terminal S-farnesyl-L-cysteine in the cytoplasm. S-Adenosyl-L-methionine:protein-C-terminal-S-farnesyl-L-cysteine O-methyltransferase (reversible) (EC 2.1.1.100), encoded by STE14 [YDR410C].
- L-homocysteine + S-adenosyl-L-methionine + 26.8385 prot_Q12525 -> H+ + L-methionine + S-adenosyl-L-homocysteine in the cytoplasm. homocysteine S-methyltransferase (EC 2.1.1.10), encoded by MHT1 [YLL062C].
- ATP + L-methionine + tRNA(Met) + 0.951978 prot_P00958 -> AMP + diphosphate + Met-tRNA(Met) in the cytoplasm. methionyl-tRNA synthetase (EC 6.1.1.10), encoded by MES1 [YGR264C].
- 0.527012 Ala-tRNA(Ala) + 0.184592 Arg-tRNA(Arg) + 0.11682 Asn-tRNA(Asn) + 0.341731 Asp-tRNA(Asp) + 0.00758126 Cys-tRNA(Cys) + 0.12107 Gln-tRNA(Gln) + 0.34667 Glu-tRNA(Glu) + 0.333575 Gly-tRNA(Gly) + 0.0761572 His-tRNA(His) + 0.22135 Ile-tRNA(Ile) + 0.340467 Leu-tRNA(Leu) + 0.328751 Lys-tRNA(Lys) + 0.0582379 Met-tRNA(Met) + 0.153808 Phe-tRNA(Phe) + 0.189187 Pro-tRNA(Pro) + 0.212964 Ser-tRNA(Ser) + 0.219857 Thr-tRNA(Thr) + 0.0326224 Trp-tRNA(Trp) + 0.117165 Tyr-tRNA(Tyr) + 0.30394 Val-tRNA(Val) -> 0.527012 tRNA(Ala) + 0.184592 tRNA(Arg) + 0.11682 tRNA(Asn) + 0.341731 tRNA(Asp) + 0.00758126 tRNA(Cys) + 0.12107 tRNA(Gln) + 0.34667 tRNA(Glu) + 0.333575 tRNA(Gly) + 0.0761572 tRNA(His) + 0.22135 tRNA(Ile) + 0.340467 tRNA(Leu) + 0.328751 tRNA(Lys) + 0.0582379 tRNA(Met) + 0.153808 tRNA(Phe) + 0.189187 tRNA(Pro) + 0.212964 tRNA(Ser) + 0.219857 tRNA(Thr) + 0.0326224 tRNA(Trp) + 0.117165 tRNA(Tyr) + 0.30394 tRNA(Val) + protein in the cytoplasm. protein pseudoreaction, no gene assigned.
- ATP + L-alanine + tRNA(Ala) + 0.254766 prot_P40825 -> Ala-tRNA(Ala) + AMP + diphosphate in the cytoplasm. alanyl-tRNA synthetase (EC 6.1.1.7), encoded by ALA1 [YOR335C].
- H+ + L-glycine + tRNA(Ala) + 0.0155056 prot_Q07648 -> H2O + Glycyl-tRNA(Ala) in the cytoplasm. D-aminoacyl-tRNA deacylase (DTD) (EC 3.1.1.96) (D-tyrosyl-tRNA(Tyr) deacylase) (Gly-tRNA(Ala) deacylase) (EC 3.1.1.-) (reversible), encoded by DTD1 [YDL219W].
- H2O + Glycyl-tRNA(Ala) + 0.0155056 prot_Q07648 -> H+ + L-glycine + tRNA(Ala) in the cytoplasm. D-aminoacyl-tRNA deacylase (DTD) (EC 3.1.1.96) (D-tyrosyl-tRNA(Tyr) deacylase) (Gly-tRNA(Ala) deacylase) (EC 3.1.1.-), encoded by DTD1 [YDL219W].
- 5,10-methylenetetrahydrofolate + H2O + L-glycine + 0.0226641 prot_P37291 -> L-serine + THF in the cytoplasm. glycine hydroxymethyltransferase (reversible) (EC 2.1.2.1), encoded by SHM2 [YLR058C].
- L-homocysteine + L-serine + 2.07825 prot_P32582 -> H2O + L-cystathionine in the cytoplasm. cystathionine beta-synthase (EC 4.2.1.22), encoded by CYS4 [YGR155W].
- H2O + L-cystathionine + 11.2854 prot_P43623 -> ammonium + L-homocysteine + pyruvate in the cytoplasm. cystathionine b-lyase (EC 4.4.1.8), encoded by IRC7 [YFR055W].
- 5-methyltetrahydropteroyltri-L-glutamic acid + L-homocysteine + 72.2727 prot_P05694 -> L-methionine + tetrahydropteroyltri-L-glutamic acid in the cytoplasm. 5-methyltetrahydropteroyltriglutamate-homocysteine S-methyltransferase (EC 2.1.1.14), encoded by MET6 [YER091C].
- H2O + L-methionine + TRX1 disulphide + 0.327767 prot_P40029 -> H+ + TRX1 + L-methionine (S)-S-oxide in the cytoplasm. L-methionine:thioredoxin-disulfide S-oxidoreductase (EC 1.8.4.11), encoded by MXR1 [YER042W].
- H+ + hydrogen peroxide + TRX1 + 0.00627395 prot_Q04120 + 0.00325206 prot_P22803 -> 2 H2O + TRX1 disulphide in the cytoplasm. hydrogen peroxide reductase (thioredoxin) (EC 1.11.1.15), encoded by TSA2 [YDR453C] and TRX2 [YGR209C].
- NADPH + TRX1 disulphide + 0.285602 prot_P29509 + 0.0934601 prot_P22803 -> NADP(+) + TRX1 in the cytoplasm. thioredoxin reductase (NADPH) (EC 1.8.1.9), encoded by TRR1 [YDR353W] and TRX2 [YGR209C].
- NADP(+) + 2 1,4-benzosemiquinone + 2.46596 prot_P38230 -> H+ + NADPH + 2 quinone in the cytoplasm. NADPH2:quinone oxidoreductase (reversible) (EC 1.6.5.5), encoded by ZTA1 [YBR046C].
- H+ + NADPH + 2 quinone + 2.46596 prot_P38230 -> NADP(+) + 2 1,4-benzosemiquinone in the cytoplasm. NADPH2:quinone oxidoreductase (EC 1.6.5.5), encoded by ZTA1 [YBR046C].
- NADP(+) + (S)-benzoin + 57.1508 prot_P40580 -> H+ + NADPH + benzil in the cytoplasm. Benzil reductase ((S)-benzoin forming) IRC24 (EC 1.1.1.320) (Increased recombination centers protein 24), encoded by IRC24 [YIR036C].
- H+ + NADPH + benzil + 57.1508 prot_P40580 -> NADP(+) + (S)-benzoin in the cytoplasm. Benzil reductase ((S)-benzoin forming) IRC24 (EC 1.1.1.320) (Increased recombination centers protein 24) (reversible), encoded by IRC24 [YIR036C].
- 4-aminobutanal + H2O + NADP(+) + 0.0694201 prot_Q04458 -> gamma-aminobutyrate + 2 H+ + NADPH in the cytoplasm. 4-Aminobutyraldehyde:NAD+ oxidoreductase (EC 1.2.1.3), encoded by HFD1 [YMR110C].
- gamma-aminobutyrate + 2 H+ + NADPH + 0.0694201 prot_Q04458 -> 4-aminobutanal + H2O + NADP(+) in the cytoplasm. 4-Aminobutyraldehyde:NAD+ oxidoreductase (reversible) (EC 1.2.1.3), encoded by HFD1 [YMR110C].
- 4-aminobutanal + H2O + NAD + 0.0694201 prot_Q04458 -> gamma-aminobutyrate + 2 H+ + NADH in the cytoplasm. 4-aminobutanal:NAD+ 1-oxidoreductase; 4-aminobutyraldehyde:NAD+ oxidoreductase (EC 1.2.1.3), encoded by HFD1 [YMR110C].
- NADP(+) + pyridoxine + 0.423877 prot_Q06494 -> H+ + NADPH + pyridoxal in the cytoplasm. Pyridoxine:NADP+ 4-oxidoreductase (EC 1.1.1.65), encoded by YPR127W.
- ammonium + 2 H2O + 0.5 oxygen + pyridoxal + 10.6778 prot_P38075 -> 2 hydrogen peroxide + pyridoxamine in the cytoplasm. pyridoxal oxidase (EC 1.4.3.5), encoded by PDX3 [YBR035C].
- ATP + pyridoxamine + 0.0773556 prot_P53727 -> ADP + H+ + pyridoxamine 5'-phosphate in the cytoplasm. pyridoxamine kinase, encoded by BUD17 [YNR027W].
- H2O + oxygen + pyridoxamine 5'-phosphate + 72.5674 prot_P38075 -> ammonium + hydrogen peroxide + pyridoxal 5'-phosphate in the cytoplasm. pyridoxamine 5'-phosphate oxidase (EC 1.4.3.5), encoded by PDX3 [YBR035C].
- H+ + 3 H2O + L-glutamate + phosphate + pyridoxal 5'-phosphate + 0.00111716 prot_P43544 -> glyceraldehyde 3-phosphate + L-glutamine + aldehydo-D-ribose 5-phosphate in the cytoplasm. D-ribose 5-phosphate,D-glyceraldehyde 3-phosphate pyridoxal 5-phosphate-lyase (glutamine-hydrolyzing) (reversible) (EC 4.3.3.6, 3.5.1.2), encoded by SNO3 [YFL060C].
- glyceraldehyde 3-phosphate + NAD + phosphate + 1.09118 prot_P00359 -> 1,3-bisphospho-D-glycerate + H+ + NADH in the cytoplasm. glyceraldehyde-3-phosphate dehydrogenase (EC 1.2.1.12), encoded by TDH3 [YGR192C].
- 1,3-bisphospho-D-glycerate + 0.0133145 prot_P00950 -> 2,3-bisphospho-D-glyceric acid + H+ in the cytoplasm. diphosphoglyceromutase (EC 5.4.2.11), encoded by GPM1 [YKL152C].
- 2,3-bisphospho-D-glyceric acid + H+ + 0.0133145 prot_P00950 -> 1,3-bisphospho-D-glycerate in the cytoplasm. diphosphoglyceromutase (reversible) (EC 5.4.2.11), encoded by GPM1 [YKL152C].
- 1,3-bisphospho-D-glycerate + H+ + NADH + 1.09118 prot_P00359 -> glyceraldehyde 3-phosphate + NAD + phosphate in the cytoplasm. glyceraldehyde-3-phosphate dehydrogenase (reversible) (EC 1.2.1.12), encoded by TDH3 [YGR192C].
- glyceraldehyde 3-phosphate + NAD + phosphate + 0.342433 prot_P00360 -> 1,3-bisphospho-D-glycerate + H+ + NADH in the cytoplasm. glyceraldehyde-3-phosphate dehydrogenase (EC 1.2.1.12), encoded by TDH1 [YJL052W].
- 1,3-bisphospho-D-glycerate + H+ + NADH + 0.342433 prot_P00360 -> glyceraldehyde 3-phosphate + NAD + phosphate in the cytoplasm. glyceraldehyde-3-phosphate dehydrogenase (reversible) (EC 1.2.1.12), encoded by TDH1 [YJL052W].
- glyceraldehyde 3-phosphate + NAD + phosphate + 0.596257 prot_P00358 -> 1,3-bisphospho-D-glycerate + H+ + NADH in the cytoplasm. glyceraldehyde-3-phosphate dehydrogenase (EC 1.2.1.12), encoded by TDH2 [YJR009C].
- 1,3-bisphospho-D-glycerate + H+ + NADH + 0.596257 prot_P00358 -> glyceraldehyde 3-phosphate + NAD + phosphate in the cytoplasm. glyceraldehyde-3-phosphate dehydrogenase (reversible) (EC 1.2.1.12), encoded by TDH2 [YJR009C].
- glyceraldehyde 3-phosphate + sedoheptulose 7-phosphate + 0.796026 prot_P53228 -> D-erythrose 4-phosphate + D-fructose 6-phosphate in the cytoplasm. transaldolase (EC 2.2.1.2), encoded by NQM1 [YGR043C].
- D-erythrose 4-phosphate + H2O + phosphoenolpyruvate + 0.0905032 prot_P32449 -> 7-phospho-2-dehydro-3-deoxy-D-arabino-heptonic acid + phosphate in the cytoplasm. 3-deoxy-D-arabino-heptulosonate 7-phosphate synthetase (EC 2.5.1.54), encoded by ARO4 [YBR249C].
- 7-phospho-2-dehydro-3-deoxy-D-arabino-heptonic acid + 0.156591 prot_P08566 -> 3-dehydroquinate + phosphate in the cytoplasm. 3-dehydroquinate synthase (EC 1.1.1.25, 2.5.1.19, 2.7.1.71, 4.2.1.10, 4.2.3.4), encoded by ARO1 [YDR127W].
- 3-dehydroquinate + 0.156591 prot_P08566 -> 3-dehydroshikimate + H2O in the cytoplasm. 3-dehydroquinate dehydratase (EC 1.1.1.25, 2.5.1.19, 2.7.1.71, 4.2.1.10, 4.2.3.4), encoded by ARO1 [YDR127W].
- 3-dehydroshikimate + H+ + NADPH + 0.147547 prot_P08566 -> NADP(+) + shikimate in the cytoplasm. shikimate dehydrogenase (EC 1.1.1.25, 2.5.1.19, 2.7.1.71, 4.2.1.10, 4.2.3.4), encoded by ARO1 [YDR127W].
- NADP(+) + xylitol -> H+ + NADPH + L-xylulose in the cytoplasm. Xylitol:NADP+ 4-oxidoreductase (L-xylulose-forming) (reversible) (EC 1.1.1.10), no gene assigned.
- H+ + NADPH + L-xylulose -> NADP(+) + xylitol in the cytoplasm. Xylitol:NADP+ 4-oxidoreductase (L-xylulose-forming) (EC 1.1.1.10), no gene assigned.
- coenzyme A + NADP(+) + 3-oxopropanoate -> acetyl-CoA + carbon dioxide + NADPH in the cytoplasm. 3-Oxopropanoate:NADP+ oxidoreductase (decarboxylating, CoA-acetylating) (EC 1.2.1.-, 1.2.1.18), no gene assigned.
- acetyl-CoA + ethanol + 0.00435847 prot_P40353 -> coenzyme A + ethyl acetate in the cytoplasm. alcohol acetyltransferase (ethanol) (EC 2.3.1.84), encoded by ATF1 [YOR377W].
- acetyl-CoA + isoamylol + 0.00442002 prot_P53296 -> coenzyme A + isoamyl acetate in the cytoplasm. alcohol acetyltransferase (isoamyl alcohol) (EC 2.3.1.84), encoded by ATF2 [YGR177C].
- H2O + isoamyl acetate + 26653 prot_P41734 -> acetate + H+ + isoamylol in the cytoplasm. isoamyl acetate-hydrolyzing esterase (EC 3.1.-.-), encoded by IAH1 [YOR126C].
- acetyl-CoA + isoamylol + 0.00435847 prot_P40353 -> coenzyme A + isoamyl acetate in the cytoplasm. alcohol acetyltransferase (isoamyl alcohol) (EC 2.3.1.84), encoded by ATF1 [YOR377W].
- acetyl-CoA + isobutanol + 0.00442002 prot_P53296 -> coenzyme A + isobutyl acetate in the cytoplasm. alcohol acetyltransferase (isobutyl alcohol) (EC 2.3.1.84), encoded by ATF2 [YGR177C].
- H2O + isobutyl acetate + 26.2977 prot_P41734 -> acetate + H+ + isobutanol in the cytoplasm. isobutyl acetate-hydrolyzing esterase (EC 3.1.-.-), encoded by IAH1 [YOR126C].
- acetyl-CoA + isobutanol + 0.00435847 prot_P40353 -> coenzyme A + isobutyl acetate in the cytoplasm. alcohol acetyltransferase (isobutyl alcohol) (EC 2.3.1.84), encoded by ATF1 [YOR377W].
- 2-phenylethanol + acetyl-CoA + 0.00442002 prot_P53296 -> coenzyme A + phenethyl acetate in the cytoplasm. alcohol acetyltransferase (phenylethanol alcohol) (EC 2.3.1.84), encoded by ATF2 [YGR177C].
- 2-phenylethanol + acetyl-CoA + 0.00435847 prot_P40353 -> coenzyme A + phenethyl acetate in the cytoplasm. alcohol acetyltransferase (phenylethanol alcohol) (EC 2.3.1.84), encoded by ATF1 [YOR377W].
- (R)-carnitine + acetyl-CoA + 0.0162017 prot_P80235 -> coenzyme A + O-acetylcarnitine in the cytoplasm. carnitine O-acetyltransferase (EC 2.3.1.7), encoded by YAT1 [YAR035W].
- (R)-carnitine + acetyl-CoA + 0.294097 prot_P40017 -> coenzyme A + O-acetylcarnitine in the cytoplasm. carnitine O-acetyltransferase (EC 2.3.1.7), encoded by YAT2 [YER024W].
- acetyl-CoA + L-homoserine + 1.55263 prot_P08465 -> coenzyme A + O-acetyl-L-homoserine in the cytoplasm. homoserine O-trans-acetylase (EC 2.3.1.31), encoded by MET2 [YNL277W].
- L-cysteine + O-acetyl-L-homoserine + 0.166095 prot_P47164 -> acetate + H+ + L-cystathionine in the cytoplasm. cystathionine gamma-synthase (EC 2.5.1.48), encoded by STR2 [YJR130C].
- H2O + L-cystathionine + 15.8205 prot_P53101 -> ammonium + L-homocysteine + pyruvate in the cytoplasm. cystathionine b-lyase (EC 4.4.1.8), encoded by STR3 [YGL184C].
- L-homocysteine + S-adenosyl-L-methionine + 26.8048 prot_Q08985 -> H+ + L-methionine + S-adenosyl-L-homocysteine in the cytoplasm. homocysteine S-methyltransferase (EC 2.1.1.10), encoded by SAM4 [YPL273W].
- H2O + L-methionine + TRX1 disulphide + 0.391548 prot_P36088 -> H+ + TRX1 + L-Methionine S-oxide in the cytoplasm. L-methionine:oxidized-thioredoxin S-oxidoreductase (EC 1.8.4.14), encoded by YKL069W.
- H+ + hydrogen peroxide + TRX1 + 0.00627395 prot_Q04120 + 0.00326106 prot_P22217 -> 2 H2O + TRX1 disulphide in the cytoplasm. hydrogen peroxide reductase (thioredoxin) (EC 1.11.1.15), encoded by TSA2 [YDR453C] and TRX1 [YLR043C].
- NADPH + TRX1 disulphide + 0.285602 prot_P29509 + 0.0937187 prot_P22217 -> NADP(+) + TRX1 in the cytoplasm. thioredoxin reductase (NADPH) (EC 1.8.1.9), encoded by TRR1 [YDR353W] and TRX1 [YLR043C].
- 3'-phospho-5'-adenylyl sulfate + TRX1 + 0.889206 prot_P22803 + 2.41111 prot_P18408 -> adenosine 3',5'-bismonophosphate + H+ + sulphite + TRX1 disulphide in the cytoplasm. phosphoadenylyl-sulfate reductase (thioredoxin) (EC 1.8.4.8), encoded by TRX2 [YGR209C] and MET16 [YPR167C].
- adenosine 3',5'-bismonophosphate + H2O + 0.988611 prot_P32179 -> AMP + phosphate in the cytoplasm. 3',5'-bisphosphate nucleotidase (EC 3.1.3.7), encoded by MET22 [YOL064C].
- aminoacetaldehyde + carbon dioxide + succinate + sulphite + 0.0797195 prot_Q12358 -> 2-oxoglutarate + oxygen + alkanesulfonate in the cytoplasm. alkanesulfonate dioxygenase (reversible), encoded by JLP1 [YLL057C].
- 2-oxoglutarate + erythro-4-hydroxy-L-glutamic acid + 0.0397326 prot_P23542 -> 4-hydroxy-2-oxoglutarate + L-glutamate in the cytoplasm. L-erythro-4-hydroxyglutamate:2-oxoglutarate aminotransferase (EC 2.6.1.1), encoded by AAT2 [YLR027C].
- ATP + L-cysteine + L-glutamate + 0.00213319 prot_P32477 -> ADP + H+ + L-gamma-glutamyl-L-cysteine + phosphate in the cytoplasm. gamma-glutamylcysteine synthetase (EC 6.3.2.2), encoded by GSH1 [YJL101C].
- ATP + L-glutamate + 1.13769 prot_P32264 -> ADP + L-gamma-glutamyl phosphate in the cytoplasm. glutamate 5-kinase (EC 2.7.2.11), encoded by PRO1 [YDR300C].
- H+ + L-gamma-glutamyl phosphate + NADPH + 0.155541 prot_P54885 -> L-glutamic 5-semialdehyde + NADP(+) + phosphate in the cytoplasm. glutamate-5-semialdehyde dehydrogenase (EC 1.2.1.41), encoded by PRO2 [YOR323C].
- L-glutamic 5-semialdehyde -> 1-pyrroline-5-carboxylate + H+ + H2O in the cytoplasm. L-glutamate 5-semialdehyde dehydratase, no gene assigned.
- 1-pyrroline-5-carboxylate + 2 H+ + NADPH + 0.0020925 prot_P32263 -> L-proline + NADP(+) in the cytoplasm. pyrroline-5-carboxylate reductase (EC 1.5.1.2), encoded by PRO3 [YER023W].
- ATP + L-proline + tRNA(Pro) + 3.83859 prot_P38708 -> AMP + diphosphate + Pro-tRNA(Pro) in the cytoplasm. prolyl-tRNA synthetase (EC 6.1.1.15), encoded by YHR020W.
- 1-pyrroline-5-carboxylate + H+ + H2O -> L-glutamic 5-semialdehyde in the cytoplasm. L-glutamate 5-semialdehyde dehydratase (reversible), no gene assigned.
- H+ + L-glutamate + 0.309324 prot_Q04792 -> carbon dioxide + gamma-aminobutyrate in the cytoplasm. glutamate decarboxylase (EC 4.1.1.15), encoded by GAD1 [YMR250W].
- H2O + L-glutamate + NAD + 1.43903 prot_P33327 -> 2-oxoglutarate + ammonium + H+ + NADH in the cytoplasm. glutamate dehydrogenase (NAD) (EC 1.4.1.2), encoded by GDH2 [YDL215C].
- 2-oxoglutarate + L-leucine + 0.0128758 prot_P47176 -> 4-methyl-2-oxopentanoate + L-glutamate in the cytoplasm. leucine transaminase (EC 2.6.1.42), encoded by BAT2 [YJR148W].
- 4-methyl-2-oxopentanoate + H+ + 2.99319 prot_Q07471 -> 3-methylbutanal + carbon dioxide in the cytoplasm. 4-methyl-2-oxopentanoate decarboxylase (EC 4.1.1.-), encoded by THI3 [YDL080C].
- 3-methylbutanal + H+ + NADH + 0.00635345 prot_P38113 -> isoamylol + NAD in the cytoplasm. aldehyde dehydrogenase (isoamyl alcohol, NAD) (EC 1.1.1.-, 1.1.1.1, 1.1.1.284), encoded by ADH5 [YBR145W].
- 3-methylbutanal + H+ + NADH + 0.00692622 prot_P32771 -> isoamylol + NAD in the cytoplasm. aldehyde dehydrogenase (isoamyl alcohol, NAD) (EC 1.1.1.-, 1.1.1.1, 1.1.1.284), encoded by SFA1 [YDL168W].
- 3-methylbutanal + H+ + NADH + 0.0113731 prot_P00330 -> isoamylol + NAD in the cytoplasm. aldehyde dehydrogenase (isoamyl alcohol, NAD) (EC 1.1.1.-, 1.1.1.1, 1.1.1.284), encoded by ADH1 [YOL086C].
- 3-methylbutanal + H+ + NADPH + 0.0011408 prot_P25377 -> isoamylol + NADP(+) in the cytoplasm. aldehyde dehydrogenase (isoamyl alcohol, NADP) (EC 1.1.1.2), encoded by ADH7 [YCR105W].
- 3-methylbutanal + H+ + NADPH + 0.0122278 prot_Q04894 -> isoamylol + NADP(+) in the cytoplasm. aldehyde dehydrogenase (isoamyl alcohol, NADP) (EC 1.1.1.2), encoded by ADH6 [YMR318C].
- 4-methyl-2-oxopentanoate + L-glutamate + 0.0107558 prot_P47176 -> 2-oxoglutarate + L-leucine in the cytoplasm. leucine transaminase (reversible) (EC 2.6.1.42), encoded by BAT2 [YJR148W].
- 2-oxoglutarate + ornithine + 384.434 prot_P07991 -> L-glutamate + L-glutamic 5-semialdehyde in the cytoplasm. ornithine transaminase (EC 2.6.1.13), encoded by CAR2 [YLR438W].
- ammonium + ATP + L-glutamate + 0.220145 prot_P32288 -> ADP + H+ + L-glutamine + phosphate in the cytoplasm. glutamine synthetase (EC 6.3.1.2), encoded by GLN1 [YPR035W].
- chorismate + L-glutamine + 1446.8 prot_P37254 -> 4-amino-4-deoxychorismate + L-glutamate in the cytoplasm. 4-amino-4-deoxychorismate synthase (EC 2.6.1.85), encoded by ABZ1 [YNR033W].
- 4-amino-4-deoxychorismate + 5.66079 prot_Q03266 -> 4-aminobenzoate + H+ + pyruvate in the cytoplasm. 4-aminobenzoate synthase (EC 4.1.3.38), encoded by ABZ2 [YMR289W].
- ATP + bicarbonate + pyruvate + 0.602625 prot_P32327 -> ADP + H+ + oxaloacetate + phosphate in the cytoplasm. pyruvate carboxylase (EC 6.4.1.1), encoded by PYC2 [YBR218C].
- H+ + NADH + oxaloacetate + 9.30441e-05 prot_P22133 -> (S)-malate + NAD in the cytoplasm. malate dehydrogenase, cytoplasmic (reversible) (EC 1.1.1.37), encoded by MDH2 [YOL126C].
- (S)-malate + NAD + 0.00991601 prot_P22133 -> H+ + NADH + oxaloacetate in the cytoplasm. malate dehydrogenase, cytoplasmic (EC 1.1.1.37), encoded by MDH2 [YOL126C].
- ATP + oxaloacetate + 0.273221 prot_P10963 -> ADP + carbon dioxide + phosphoenolpyruvate in the cytoplasm. phosphoenolpyruvate carboxykinase (EC 4.1.1.49), encoded by PCK1 [YKR097W].
- D-erythrose 4-phosphate + H2O + phosphoenolpyruvate + 0.0935109 prot_P14843 -> 7-phospho-2-dehydro-3-deoxy-D-arabino-heptonic acid + phosphate in the cytoplasm. 3-deoxy-D-arabino-heptulosonate 7-phosphate synthetase (EC 2.5.1.54), encoded by ARO3 [YDR035W].
- 3-phosphoshikimic acid + phosphoenolpyruvate + 1.44473 prot_P08566 -> 5-O-(1-carboxyvinyl)-3-phosphoshikimic acid + phosphate in the cytoplasm. 3-phosphoshikimate 1-carboxyvinyltransferase (EC 1.1.1.25, 2.5.1.19, 2.7.1.71, 4.2.1.10, 4.2.3.4), encoded by ARO1 [YDR127W].
- 5-O-(1-carboxyvinyl)-3-phosphoshikimic acid + 13.039 prot_P28777 -> chorismate + phosphate in the cytoplasm. chorismate synthase (EC 4.2.3.5), encoded by ARO2 [YGL148W].
- chorismate + L-glutamine + 0.041172 prot_P00899 + 0.0387939 prot_P00937 -> anthranilate + H+ + L-glutamate + pyruvate in the cytoplasm. anthranilate synthase (EC 4.1.3.27), encoded by TRP2 [YER090W] and TRP3 [YKL211C].
- ATP + L-glutamate + tRNA(Glu) + 14.9709 prot_P46655 -> AMP + diphosphate + Glu-tRNA(Glu) in the cytoplasm. glutamyl-tRNA synthetase (EC 6.1.1.17), encoded by GUS1 [YGL245W].
- 3-(imidazol-4-yl)-2-oxopropyl dihydrogen phosphate + L-glutamate + 0.00382133 prot_P07172 -> 2-oxoglutarate + L-histidinol phosphate in the cytoplasm. histidinol-phosphate transaminase (EC 2.6.1.9), encoded by HIS5 [YIL116W].
- 2-oxoglutarate + L-phenylalanine + 0.0130042 prot_P53090 -> keto-phenylpyruvate + L-glutamate in the cytoplasm. phenylalanine transaminase (EC 2.6.1.39, 2.6.1.57), encoded by ARO8 [YGL202W].
- keto-phenylpyruvate + L-glutamate + 0.0130042 prot_P53090 -> 2-oxoglutarate + L-phenylalanine in the cytoplasm. phenylalanine transaminase (reversible) (EC 2.6.1.39, 2.6.1.57), encoded by ARO8 [YGL202W].
- 2-oxoglutarate + oxygen + taurine + 1.50979 prot_Q12358 -> aminoacetaldehyde + carbon dioxide + H+ + succinate + sulphite in the cytoplasm. taurine dioxygenase (EC 1.14.11.-), encoded by JLP1 [YLL057C].
- L-homocysteine + succinate + 0.166095 prot_P47164 -> hydrogen sulfide + O-succinyl-L-homoserine in the cytoplasm. O4-succinyl-L-homoserine:hydrogen sulfide S-(3-amino-3-carboxypropyl)transferase; O-succinyl-L-homoserine succinate-lyase (adding hydrogen sulfide) (reversible) (EC 2.5.1.-, 2.5.1.48), encoded by STR2 [YJR130C].
- hydrogen sulfide + O-acetyl-L-homoserine + 1.12667 prot_P06106 -> acetate + L-homocysteine in the cytoplasm. O-acetylhomoserine (thiol)-lyase (EC 2.5.1.47, 2.5.1.49), encoded by MET17 [YLR303W].
- L-homocysteine + succinate + 0.147436 prot_Q12198 -> hydrogen sulfide + O-succinyl-L-homoserine in the cytoplasm. O4-succinyl-L-homoserine:hydrogen sulfide S-(3-amino-3-carboxypropyl)transferase; O-succinyl-L-homoserine succinate-lyase (adding hydrogen sulfide) (reversible) (EC 2.5.1.-, 2.5.1.48), encoded by HSU1 [YLL058W].
- hydrogen sulfide + 2 oxygen -> H+ + sulphate in the cytoplasm. Hydrogen sulfide oxidation, no gene assigned.
- ATP + H+ + sulphate + 0.657161 prot_P08536 -> 5'-adenylyl sulfate + diphosphate in the cytoplasm. sulfate adenylyltransferase (EC 2.7.7.4), encoded by MET3 [YJR010W].
- 5'-adenylyl sulfate + ATP + 1.45581 prot_Q02196 -> 3'-phospho-5'-adenylyl sulfate + ADP + H+ in the cytoplasm. adenylyl-sulfate kinase (EC 2.7.1.25), encoded by MET14 [YKL001C].
- 3'-phospho-5'-adenylyl sulfate + TRX1 + 0.891667 prot_P22217 + 2.41111 prot_P18408 -> adenosine 3',5'-bismonophosphate + H+ + sulphite + TRX1 disulphide in the cytoplasm. phosphoadenylyl-sulfate reductase (thioredoxin) (EC 1.8.4.8), encoded by TRX1 [YLR043C] and MET16 [YPR167C].
- NADPH + TRX1 disulphide + 0.285602 prot_P29509 -> NADP(+) + TRX1 in the cytoplasm. thioredoxin reductase (NADPH) (EC 1.8.1.9), encoded by TRR1 [YDR353W].
- ATP + H+ + TRX1 + 0.363826 prot_P22803 -> dATP + H2O + TRX1 disulphide in the cytoplasm. ribonucleoside-triphosphate reductase (ATP), encoded by TRX2 [YGR209C].
- CTP + H+ + TRX1 + 0.323343 prot_P22803 -> dCTP + H2O + TRX1 disulphide in the cytoplasm. ribonucleoside-triphosphate reductase (CTP), encoded by TRX2 [YGR209C].
- dCTP + H+ + H2O + 1.73713 prot_P06773 -> ammonium + dUTP in the cytoplasm. dCTP deaminase (EC 3.5.4.12), encoded by DCD1 [YHR144C].
- dUTP + H2O + 0.639265 prot_P47119 -> diphosphate + dUMP + H+ in the cytoplasm. dUTP diphosphatase (EC 3.6.1.23), encoded by HAM1 [YJR069C].
- ammonium + dUMP + 0.00707262 prot_P06773 -> dCMP + H+ + H2O in the cytoplasm. dCMP deaminase (reversible) (EC 3.5.4.12), encoded by DCD1 [YHR144C].
- dCMP + H+ + H2O + 0.00707262 prot_P06773 -> ammonium + dUMP in the cytoplasm. dCMP deaminase (EC 3.5.4.12), encoded by DCD1 [YHR144C].
- 5,10-methylenetetrahydrofolate + dUMP + 0.202818 prot_P06785 -> dihydrofolic acid + dTMP in the cytoplasm. thymidylate synthase (EC 2.1.1.45), encoded by CDC21 [YOR074C].
- ATP + dTMP + 0.179987 prot_P00572 -> ADP + dTDP in the cytoplasm. dTMP kinase (EC 2.7.4.9), encoded by CDC8 [YJR057W].
- ATP + dTDP + 0.358542 prot_P36010 -> ADP + dTTP in the cytoplasm. nucleoside diphosphate kinase (EC 2.7.4.6), encoded by YNK1 [YKL067W].
- dTTP + H2O + 0.14272 prot_P47119 -> diphosphate + dTMP + H+ in the cytoplasm. dTTP diphosphohydrolase (EC 3.6.1.9), encoded by HAM1 [YJR069C].
- dTMP + H2O + 6.38813 prot_P53144 -> phosphate + thymidine in the cytoplasm. 5'-nucleotidase (dTMP), encoded by YGK1 [YGL101W].
- ATP + thymidine -> ADP + dTMP + H+ in the cytoplasm. thymidine kinase (ATP:thymidine), no gene assigned.
- dTMP + H2O + 13.6791 prot_P38331 -> phosphate + thymidine in the cytoplasm. 5'-nucleotidase (dTMP), encoded by YBR242W.
- ATP + dUMP + 1.09832 prot_P15700 -> ADP + dUDP in the cytoplasm. uridylate kinase (dUMP) (EC 2.7.4.14), encoded by URA6 [YKL024C].
- ATP + dUDP + 0.0022871 prot_P36010 -> ADP + dUTP in the cytoplasm. nucleoside diphosphate kinase (EC 2.7.4.6), encoded by YNK1 [YKL067W].
- dUTP + H2O + 0.442911 prot_P33317 -> diphosphate + dUMP + H+ in the cytoplasm. dUTP diphosphatase (EC 3.6.1.23), encoded by DUT1 [YBR252W].
- dUMP + H2O -> 2'-deoxyuridine + phosphate in the cytoplasm. 5'-nucleotidase (dUMP), no gene assigned.
- 2'-deoxyuridine + ATP -> ADP + dUMP + H+ in the cytoplasm. deoxyuridine kinase (ATP:deoxyuridine), no gene assigned.
- ADP + dUTP + 0.358542 prot_P36010 -> ATP + dUDP in the cytoplasm. nucleoside diphosphate kinase (reversible) (EC 2.7.4.6), encoded by YNK1 [YKL067W].
- dCMP + H2O + 25.0962 prot_P53144 -> deoxycytidine + phosphate in the cytoplasm. 5'-nucleotidase (dCMP), encoded by YGK1 [YGL101W].
- deoxycytidine + H+ + H2O + 1.45227 prot_Q06549 -> 2'-deoxyuridine + ammonium in the cytoplasm. deoxycytidine deaminase (EC 3.5.4.5), encoded by CDD1 [YLR245C].
- dCMP + H2O + 13.6791 prot_P38331 -> deoxycytidine + phosphate in the cytoplasm. 5'-nucleotidase (dCMP), encoded by YBR242W.
- ATP + dCMP + 0.0872641 prot_P15700 -> ADP + dCDP in the cytoplasm. cytidylate kinase (dCMP), encoded by URA6 [YKL024C].
- ATP + dCDP + 0.0022871 prot_P36010 -> ADP + dCTP in the cytoplasm. nucleoside diphosphate kinase (EC 2.7.4.6), encoded by YNK1 [YKL067W].
- ADP + dCDP + 1.32438 prot_P15700 -> ATP + dCMP in the cytoplasm. cytidylate kinase (dCMP) (reversible), encoded by URA6 [YKL024C].
- GTP + H+ + TRX1 + 0.253026 prot_P22803 -> dGTP + H2O + TRX1 disulphide in the cytoplasm. ribonucleoside-triphosphate reductase (GTP), encoded by TRX2 [YGR209C].
- dGTP + H2O -> dGDP + H+ + phosphate in the cytoplasm. nucleoside-triphosphatase (dGTP), no gene assigned.
- ADP + dGDP + 0.0145495 prot_P15454 -> ATP + dGMP in the cytoplasm. deoxyguanylate kinase (dGMP:ATP) (reversible) (EC 2.7.4.8), encoded by GUK1 [YDR454C].
- ATP + dGMP + 0.0636944 prot_P15454 -> ADP + dGDP in the cytoplasm. deoxyguanylate kinase (dGMP:ATP) (EC 2.7.4.8), encoded by GUK1 [YDR454C].
- ATP + dGDP + 0.0022871 prot_P36010 -> ADP + dGTP in the cytoplasm. nucleoside diphosphate kinase (EC 2.7.4.6), encoded by YNK1 [YKL067W].
- dGTP + H2O + 0.013668 prot_P47119 -> dGMP + diphosphate + H+ in the cytoplasm. 2'-Deoxyguanosine 5'-triphosphate diphosphohydrolase (EC 3.6.1.9), encoded by HAM1 [YJR069C].
- dGMP + H2O + 5.85579 prot_P53144 -> 2'-deoxyguanosine + phosphate in the cytoplasm. 5'-nucleotidase (dGMP), encoded by YGK1 [YGL101W].
- 2'-deoxyguanosine + phosphate + 0.0112969 prot_Q05788 -> guanine + 2-deoxy-D-ribose 1-phosphate in the cytoplasm. deoxyguanosine phosphorylase (EC 2.4.2.1), encoded by PNP1 [YLR209C].
- guanine + H+ + H2O + 1.72297 prot_Q07729 -> 9H-xanthine + ammonium in the cytoplasm. guanine deaminase (EC 3.5.4.3), encoded by GUD1 [YDL238C].
- 9H-xanthine + PRPP + 1.18962 prot_P47165 -> diphosphate + xanthosine-5-phosphate in the cytoplasm. xanthine phosphoribosyltransferase (EC 2.4.2.-), encoded by XPT1 [YJR133W].
- guanine + PRPP + 0.0912321 prot_Q04178 -> diphosphate + GMP in the cytoplasm. guanine phosphoribosyltransferase (EC 2.4.2.8), encoded by HPT1 [YDR399W].
- guanine + 2-deoxy-D-ribose 1-phosphate + 0.0593442 prot_Q05788 -> 2'-deoxyguanosine + phosphate in the cytoplasm. deoxyguanosine phosphorylase (reversible) (EC 2.4.2.1), encoded by PNP1 [YLR209C].
- dGMP + H2O + 13.6791 prot_P38331 -> 2'-deoxyguanosine + phosphate in the cytoplasm. 5'-nucleotidase (dGMP), encoded by YBR242W.
- dGDP + H2O -> dGMP + H+ + phosphate in the cytoplasm. nucleoside-diphosphatase (dGDP), no gene assigned.
- H+ + UTP + TRX1 + 0.327194 prot_P22803 -> dUTP + H2O + TRX1 disulphide in the cytoplasm. ribonucleoside-triphosphate reductase (UTP), encoded by TRX2 [YGR209C].
- ADP + H+ + TRX1 + 2.14386 prot_P21524 -> dADP + H2O + TRX1 disulphide in the cytoplasm. ribonucleotide reductase (EC 1.17.4.1), encoded by RNR1 [YER070W].
- ADP + H+ + TRX1 + 0.862511 prot_P49723 -> dADP + H2O + TRX1 disulphide in the cytoplasm. ribonucleotide reductase (EC 1.17.4.1), encoded by RNR4 [YGR180C].
- ADP + H+ + TRX1 + 2.09981 prot_P21672 -> dADP + H2O + TRX1 disulphide in the cytoplasm. ribonucleotide reductase (EC 1.17.4.1), encoded by RNR3 [YIL066C].
- ADP + H+ + TRX1 + 0.993691 prot_P09938 -> dADP + H2O + TRX1 disulphide in the cytoplasm. ribonucleotide reductase (EC 1.17.4.1), encoded by RNR2 [YJL026W].
- CDP + H+ + TRX1 + 2.14386 prot_P21524 -> dCDP + H2O + TRX1 disulphide in the cytoplasm. ribonucleotide reductase (EC 1.17.4.1), encoded by RNR1 [YER070W].
- CDP + H+ + TRX1 + 0.862511 prot_P49723 -> dCDP + H2O + TRX1 disulphide in the cytoplasm. ribonucleotide reductase (EC 1.17.4.1), encoded by RNR4 [YGR180C].
- CDP + H+ + TRX1 + 2.09981 prot_P21672 -> dCDP + H2O + TRX1 disulphide in the cytoplasm. ribonucleotide reductase (EC 1.17.4.1), encoded by RNR3 [YIL066C].
- CDP + H+ + TRX1 + 0.993691 prot_P09938 -> dCDP + H2O + TRX1 disulphide in the cytoplasm. ribonucleotide reductase (EC 1.17.4.1), encoded by RNR2 [YJL026W].
- GDP + H+ + TRX1 + 2.14386 prot_P21524 -> dGDP + H2O + TRX1 disulphide in the cytoplasm. ribonucleotide reductase (EC 1.17.4.1), encoded by RNR1 [YER070W].
- GDP + H+ + TRX1 + 0.862511 prot_P49723 -> dGDP + H2O + TRX1 disulphide in the cytoplasm. ribonucleotide reductase (EC 1.17.4.1), encoded by RNR4 [YGR180C].
- GDP + H+ + TRX1 + 2.09981 prot_P21672 -> dGDP + H2O + TRX1 disulphide in the cytoplasm. ribonucleotide reductase (EC 1.17.4.1), encoded by RNR3 [YIL066C].